Pathway: Carbon metabolism - Crassostrea virginica (eastern oyster)
KEGG pathway cvn01200
Organism: Crassostrea virginica (eastern oyster) (Eukaryotes > Animals > other Protostomes > Mollusks)
Derived from the reference map by orthology, which does not show that the pathway is active here.
Class: Pathway map

Pentose phosphate pathway (Pentose phosphate cycle) (module M00004, complete in this genome):
(1) beta-D-Glucose 6-phosphate => D-Glucono-1,5-lactone 6-phosphate. beta-D-Glucose 6-phosphate + NADP+ <=> D-Glucono-1,5-lactone 6-phosphate + NADPH + H+ (R02736, EC 1.1.1.363, 1.1.1.49). Catalysed by glucose-6-phosphate 1-dehydrogenase: 111110098; hexose-6-phosphate dehydrogenase: 111136873. Alternatively: beta-D-Glucose 6-phosphate + NAD+ <=> D-Glucono-1,5-lactone 6-phosphate + NADH + H+ (R10907, EC 1.1.1.363). Catalysed by glucose-6-phosphate 1-dehydrogenase: 111110098.
(2) D-Glucono-1,5-lactone 6-phosphate => 6-Phospho-D-gluconate. D-Glucono-1,5-lactone 6-phosphate + H2O <=> 6-Phospho-D-gluconate (R02035, EC 3.1.1.31). Catalysed by 6-phosphogluconolactonase: 111123214; hexose-6-phosphate dehydrogenase: 111136873.
(3) 6-Phospho-D-gluconate => D-Ribulose 5-phosphate. 6-Phospho-D-gluconate + NADP+ <=> D-Ribulose 5-phosphate + CO2 + NADPH + H+ (R01528, EC 1.1.1.44). Catalysed by 6-phosphogluconate dehydrogenase: 111137005. Alternatively: 6-Phospho-D-gluconate + NAD+ <=> D-Ribulose 5-phosphate + CO2 + NADH + H+ (R10221, EC 1.1.1.343). Catalysed by 6-phosphogluconate dehydrogenase: 111137005.
(4) D-Ribulose 5-phosphate <=> D-Xylulose 5-phosphate (R01529, EC 5.1.3.1). Catalysed by ribulose-phosphate 3-epimerase: 111120752.
(5) From the product of step 3: D-Ribulose 5-phosphate <=> D-Ribose 5-phosphate. D-Ribose 5-phosphate <=> D-Ribulose 5-phosphate (R01056, EC 5.3.1.6). Catalysed by ribose 5-phosphate isomerase A: 111124565.
(6) D-Ribose 5-phosphate + D-Xylulose 5-phosphate <=> Sedoheptulose 7-phosphate + D-Glyceraldehyde 3-phosphate. Sedoheptulose 7-phosphate + D-Glyceraldehyde 3-phosphate <=> D-Ribose 5-phosphate + D-Xylulose 5-phosphate (R01641, EC 2.2.1.1). Catalysed by transketolase: 111109650.
(7) Sedoheptulose 7-phosphate + D-Glyceraldehyde 3-phosphate <=> D-Erythrose 4-phosphate + D-Fructose 6-phosphate (R08575, EC 2.2.1.2). Catalysed by transaldolase: 111105262, 111105573.
(8) D-Erythrose 4-phosphate + D-Xylulose 5-phosphate <=> D-Fructose 6-phosphate + D-Glyceraldehyde 3-phosphate. D-Fructose 6-phosphate + D-Glyceraldehyde 3-phosphate <=> D-Erythrose 4-phosphate + D-Xylulose 5-phosphate (R01067, EC 2.2.1.1). Catalysed by transketolase: 111109650.
(9) D-Fructose 6-phosphate <=> alpha-D-Glucose 6-phosphate. alpha-D-Glucose 6-phosphate <=> D-Fructose 6-phosphate (R13199, EC 5.3.1.9). Catalysed by glucose-6-phosphate isomerase: 111136543, 111137391.
(10) alpha-D-Glucose 6-phosphate <=> beta-D-Glucose 6-phosphate (R02739, EC 5.3.1.9). Catalysed by glucose-6-phosphate isomerase: 111136543, 111137391.

Glycolysis (Embden-Meyerhof pathway), glucose => pyruvate (module M00001, complete in this genome):
(1) alpha-D-Glucose => alpha-D-Glucose 6-phosphate. ATP + alpha-D-Glucose <=> ADP + alpha-D-Glucose 6-phosphate (R01786, EC 2.7.1.1). Catalysed by hexokinase: 111099882, 111100475, 111135700. Alternatively: alpha-D-Glucose + ADP <=> alpha-D-Glucose 6-phosphate + AMP (R09085, EC 2.7.1.147). Catalysed by ADP-dependent glucokinase: 111127779, 111129670, 111130458.
(2) alpha-D-Glucose 6-phosphate <=> D-Fructose 6-phosphate. Reaction R13199 (111136543, 111137391), as in step 9 of module M00004.
(3) D-Fructose 6-phosphate => D-Fructose 1,6-bisphosphate. ATP + D-Fructose 6-phosphate <=> ADP + D-Fructose 1,6-bisphosphate (R00756, EC 2.7.1.11). Catalysed by 6-phosphofructokinase 1: 111124867.
(4) D-Fructose 1,6-bisphosphate <=> Glycerone phosphate + D-Glyceraldehyde 3-phosphate (R01068, EC 4.1.2.13). Catalysed by fructose-bisphosphate aldolase, class I: 111135106, 111136940.
(5) Glycerone phosphate <=> D-Glyceraldehyde 3-phosphate. D-Glyceraldehyde 3-phosphate <=> Glycerone phosphate (R01015, EC 5.3.1.1). Catalysed by triosephosphate isomerase (TIM): 111132917.
(6) D-Glyceraldehyde 3-phosphate <=> 3-Phospho-D-glyceroyl phosphate. D-Glyceraldehyde 3-phosphate + Orthophosphate + NAD+ <=> 3-Phospho-D-glyceroyl phosphate + NADH + H+ (R01061, EC 1.2.1.12). Catalysed by glyceraldehyde 3-phosphate dehydrogenase (phosphorylating): 111099143.
(7) 3-Phospho-D-glyceroyl phosphate <=> 3-Phospho-D-glycerate. ATP + 3-Phospho-D-glycerate <=> ADP + 3-Phospho-D-glyceroyl phosphate (R01512, EC 2.7.2.3). Catalysed by phosphoglycerate kinase: 111111035, 111122808.
(8) 3-Phospho-D-glycerate <=> 2-Phospho-D-glycerate. 2-Phospho-D-glycerate <=> 3-Phospho-D-glycerate (R01518, EC 5.4.2.11). Catalysed by 2,3-bisphosphoglycerate-dependent phosphoglycerate mutase: 111100351.
(9) 2-Phospho-D-glycerate <=> Phosphoenolpyruvate. 2-Phospho-D-glycerate <=> Phosphoenolpyruvate + H2O (R00658, EC 4.2.1.11). Catalysed by enolase 4: 111137133.
(10) Phosphoenolpyruvate => Pyruvate. ATP + Pyruvate <=> ADP + Phosphoenolpyruvate (R00200, EC 2.7.1.40). Catalysed by pyruvate kinase: 111116965, 111138044.

Citrate cycle (TCA cycle, Krebs cycle) (module M00009, complete in this genome):
(1) Acetyl-CoA + Oxaloacetate <=> Citrate. Citrate + CoA <=> Acetyl-CoA + H2O + Oxaloacetate (R00351, EC 2.3.3.1). Catalysed by citrate synthase: 111111213.
(2) Citrate => Isocitrate. Citrate <=> cis-Aconitate + H2O (R01325, EC 4.2.1.3). Catalysed by aconitate hydratase: 111117101, 111117164, 111117165, 111121719, 111121721. Then: Isocitrate <=> cis-Aconitate + H2O (R01900, EC 4.2.1.3). Catalysed by aconitate hydratase: 111117101, 111117164, 111117165, 111121719, 111121721. Alternatively: Citrate <=> Isocitrate (R01324, EC 4.2.1.3). Catalysed by aconitate hydratase: 111117101, 111117164, 111117165, 111121719, 111121721.
(3) Isocitrate => 2-Oxoglutarate. Isocitrate + NADP+ <=> Oxalosuccinate + NADPH + H+ (R01899, EC 1.1.1.42). Catalysed by isocitrate dehydrogenase: 111101916, 111103250. Then: Oxalosuccinate <=> 2-Oxoglutarate + CO2 (R00268, EC 1.1.1.42). Catalysed by isocitrate dehydrogenase: 111101916, 111103250. Alternatively: Isocitrate + NADP+ <=> 2-Oxoglutarate + CO2 + NADPH + H+ (R00267, EC 1.1.1.42). Catalysed by isocitrate dehydrogenase: 111101916, 111103250. Alternatively: Isocitrate + NAD+ <=> 2-Oxoglutarate + CO2 + NADH + H+ (R00709, EC 1.1.1.41). Catalysed by isocitrate dehydrogenase (NAD+): 111109973, 111110280, 111123350, 111125610, 111128143, 111131515.
(4) 2-Oxoglutarate + Enzyme N6-(lipoyl)lysine => [Dihydrolipoyllysine-residue succinyltransferase] S-succinyldihydrolipoyllysine. 2-Oxoglutarate + Thiamin diphosphate <=> 3-Carboxy-1-hydroxypropyl-ThPP + CO2 (R00621, EC 1.2.4.2). Catalysed by 2-oxoglutarate dehydrogenase E1 component: 111118600. Then: 3-Carboxy-1-hydroxypropyl-ThPP + Enzyme N6-(lipoyl)lysine <=> [Dihydrolipoyllysine-residue succinyltransferase] S-succinyldihydrolipoyllysine + Thiamin diphosphate (R03316, EC 1.2.4.2). Catalysed by 2-oxoglutarate dehydrogenase E1 component: 111118600. Alternatively: 2-Oxoglutarate + Enzyme N6-(lipoyl)lysine <=> [Dihydrolipoyllysine-residue succinyltransferase] S-succinyldihydrolipoyllysine + CO2 (R01700, EC 1.2.4.2). Catalysed by 2-oxoglutarate dehydrogenase E1 component: 111118600.
(5) [Dihydrolipoyllysine-residue succinyltransferase] S-succinyldihydrolipoyllysine => Succinyl-CoA + Enzyme N6-(dihydrolipoyl)lysine. Succinyl-CoA + Enzyme N6-(dihydrolipoyl)lysine <=> CoA + [Dihydrolipoyllysine-residue succinyltransferase] S-succinyldihydrolipoyllysine (R02570, EC 2.3.1.61). Catalysed by 2-oxoglutarate dehydrogenase E2 component (dihydrolipoamide succinyltransferase): 111131212.
(6) Enzyme N6-(dihydrolipoyl)lysine => Enzyme N6-(lipoyl)lysine. Enzyme N6-(dihydrolipoyl)lysine + NAD+ <=> Enzyme N6-(lipoyl)lysine + NADH + H+ (R07618, EC 1.8.1.4). Catalysed by dihydrolipoyl dehydrogenase: 111108359, 111109254.
(7) Succinyl-CoA <=> Succinate. GTP + Succinate + CoA <=> GDP + Orthophosphate + Succinyl-CoA (R00432, EC 6.2.1.4). Catalysed by succinyl-CoA synthetase alpha subunit: 111101152; succinyl-CoA synthetase beta subunit: 111101642, 111105866, 111105925. Alternatively: ITP + Succinate + CoA <=> IDP + Orthophosphate + Succinyl-CoA (R00727, EC 6.2.1.4). Catalysed by succinyl-CoA synthetase alpha subunit: 111101152; succinyl-CoA synthetase beta subunit: 111101642, 111105866, 111105925.
(8) Succinate <=> Fumarate. Quinone + Succinate <=> Hydroquinone + Fumarate (R02164, EC 1.3.5.1). Catalysed by succinate dehydrogenase (ubiquinone) flavoprotein subunit: 111100625, 111104247; succinate dehydrogenase (ubiquinone) iron-sulfur subunit: 111137688; succinate dehydrogenase (ubiquinone) cytochrome b560 subunit: 111127095; succinate dehydrogenase (ubiquinone) membrane anchor subunit: 111132318.
(9) Fumarate <=> (S)-Malate. (S)-Malate <=> Fumarate + H2O (R01082, EC 4.2.1.2). Catalysed by fumarate hydratase, class I: 111132960; fumarate hydratase, class II: 111130667.
(10) (S)-Malate <=> Oxaloacetate. (S)-Malate + NAD+ <=> Oxaloacetate + NADH + H+ (R00342, EC 1.1.1.37). Catalysed by malate dehydrogenase: 111129934; malate dehydrogenase: 111136621.

Glycine cleavage system (module M00621, complete in this genome):
(1) Glycine + Lipoylprotein <=> [Protein]-S8-aminomethyldihydrolipoyllysine + CO2 (R03425, EC 1.4.4.2). Catalysed by glycine cleavage system P protein (glycine dehydrogenase): 111119746.
(2) [Protein]-S8-aminomethyldihydrolipoyllysine + Tetrahydrofolate <=> Dihydrolipoylprotein + 5,10-Methylenetetrahydrofolate + Ammonia (R04125, EC 2.1.2.10). Catalysed by glycine cleavage system T protein (aminomethyltransferase): 111106392, 111109454.
(3) Dihydrolipoylprotein => Lipoylprotein. Dihydrolipoylprotein + NAD+ <=> Lipoylprotein + NADH + H+ (R03815, EC 1.8.1.4). Catalysed by dihydrolipoyl dehydrogenase: 111108359, 111109254.
(4) From the substrate of step 2: Glycine + Tetrahydrofolate => Ammonia + 5,10-Methylenetetrahydrofolate. Glycine + Tetrahydrofolate + NAD+ <=> 5,10-Methylenetetrahydrofolate + Ammonia + CO2 + NADH + H+ (R01221, EC 1.4.1.27). Catalysed by glycine cleavage system P protein (glycine dehydrogenase): 111119746; dihydrolipoyl dehydrogenase: 111108359, 111109254; glycine cleavage system T protein (aminomethyltransferase): 111106392, 111109454; glycine cleavage system H protein: 111135623, 111135916.

Serine biosynthesis, glycerate-3P => serine (module M00020, complete in this genome):
(1) 3-Phospho-D-glycerate => 3-Phosphonooxypyruvate. 3-Phospho-D-glycerate + NAD+ <=> 3-Phosphonooxypyruvate + NADH + H+ (R01513, EC 1.1.1.95). Catalysed by D-3-phosphoglycerate dehydrogenase / 2-oxoglutarate reductase: 111111318, 111114474.
(2) 3-Phosphonooxypyruvate => O-Phospho-L-serine. O-Phospho-L-serine + 2-Oxoglutarate <=> 3-Phosphonooxypyruvate + L-Glutamate (R04173, EC 2.6.1.52). Catalysed by phosphoserine aminotransferase: 111115125, 111116065.
(3) O-Phospho-L-serine => L-Serine. O-Phospho-L-serine + H2O <=> L-Serine + Orthophosphate (R00582, EC 3.1.3.3). Catalysed by phosphoserine phosphatase: 111106299.

Propanoyl-CoA metabolism, propanoyl-CoA => succinyl-CoA (module M00741, complete in this genome):
(1) Propanoyl-CoA => (S)-Methylmalonyl-CoA. ATP + Propanoyl-CoA + HCO3- <=> ADP + Orthophosphate + (S)-Methylmalonyl-CoA (R01859, EC 6.4.1.3). Catalysed by propionyl-CoA carboxylase alpha subunit: 111100562; propionyl-CoA carboxylase beta subunit: 111134559.
(2) (S)-Methylmalonyl-CoA => (R)-Methylmalonyl-CoA. (R)-Methylmalonyl-CoA <=> (S)-Methylmalonyl-CoA (R02765, EC 5.1.99.1). Catalysed by methylmalonyl-CoA/ethylmalonyl-CoA epimerase: 111128123.
(3) (R)-Methylmalonyl-CoA <=> Succinyl-CoA (R00833, EC 5.4.99.2). Catalysed by methylmalonyl-CoA mutase: 111114899.

Reductive pentose phosphate cycle (Calvin cycle) (module M00165, partly present):
(1) CO2 + D-Ribulose 1,5-bisphosphate => 3-Phospho-D-glycerate. Reaction R00024. No gene is listed for this step.
(2) 3-Phospho-D-glycerate <=> 3-Phospho-D-glyceroyl phosphate. Reaction R01512 (111111035, 111122808), as in step 7 of module M00001.
(3) 3-Phospho-D-glyceroyl phosphate <=> D-Glyceraldehyde 3-phosphate. Reaction R01061 (111099143), as in step 6 of module M00001.
(4) D-Glyceraldehyde 3-phosphate <=> Glycerone phosphate. Reaction R01015 (111132917), as in step 5 of module M00001.
(5) D-Glyceraldehyde 3-phosphate + Glycerone phosphate <=> D-Fructose 1,6-bisphosphate. Reaction R01068 (111135106, 111136940), as in step 4 of module M00001.
(6) D-Fructose 1,6-bisphosphate => D-Fructose 6-phosphate. D-Fructose 1,6-bisphosphate + H2O <=> D-Fructose 6-phosphate + Orthophosphate (R00762, EC 3.1.3.11). Catalysed by fructose-1,6-bisphosphatase I: 111130977.
(7) D-Fructose 6-phosphate + D-Glyceraldehyde 3-phosphate <=> D-Erythrose 4-phosphate + D-Xylulose 5-phosphate. Reaction R01067 (111109650), as in step 8 of module M00004.
(8) D-Erythrose 4-phosphate + Glycerone phosphate => Sedoheptulose 1,7-bisphosphate. Sedoheptulose 1,7-bisphosphate <=> Glycerone phosphate + D-Erythrose 4-phosphate (R01829, EC 4.1.2.13). Catalysed by fructose-bisphosphate aldolase, class I: 111135106, 111136940.
(9) From the product of step 7: D-Erythrose 4-phosphate + D-Fructose 6-phosphate <=> Sedoheptulose 7-phosphate + D-Glyceraldehyde 3-phosphate. Reaction R08575 (111105262, 111105573), as in step 7 of module M00004.
(10) From the product of step 8: Sedoheptulose 1,7-bisphosphate => Sedoheptulose 7-phosphate. Reaction R01845. No gene is listed for this step.
(11) Sedoheptulose 7-phosphate + D-Glyceraldehyde 3-phosphate <=> D-Ribose 5-phosphate + D-Xylulose 5-phosphate. Reaction R01641 (111109650), as in step 6 of module M00004.
(12) D-Ribose 5-phosphate <=> D-Ribulose 5-phosphate. Reaction R01056 (111124565), as in step 5 of module M00004.
(13) From the product of step 11: D-Xylulose 5-phosphate <=> D-Ribulose 5-phosphate. Reaction R01529 (111120752), as in step 4 of module M00004.
(14) D-Ribulose 5-phosphate => D-Ribulose 1,5-bisphosphate. Reaction R01523. No gene is listed for this step.

Photorespiration (module M00532, partly present):
(1) D-Ribulose 1,5-bisphosphate => 2-Phosphoglycolate + 3-Phospho-D-glycerate. Reaction R03140. No gene is listed for this step.
(2) 2-Phosphoglycolate => Glycolate. 2-Phosphoglycolate + H2O <=> Glycolate + Orthophosphate (R01334, EC 3.1.3.18). Catalysed by phosphoglycolate phosphatase: 111102575, 111102576, 111102686, 111102687, 111104127.
(3) Glycolate + Oxygen => Glyoxylate + Hydrogen peroxide. Reaction R00475. No gene is listed for this step.
(4) Hydrogen peroxide => Oxygen. 2 Hydrogen peroxide <=> Oxygen + 2 H2O (R00009, EC 1.11.1.6). Catalysed by catalase: 111134248, 111134249.
(5) From the product of step 3: Glyoxylate + L-Glutamate => 2-Oxoglutarate + Glycine. Glycine + 2-Oxoglutarate <=> Glyoxylate + L-Glutamate (R00372, EC 2.6.1.44). Catalysed by alanine-glyoxylate transaminase / (R)-3-amino-2-methylpropionate-pyruvate transaminase: 111135360; alanine-glyoxylate transaminase / serine-glyoxylate transaminase / serine-pyruvate transaminase: 111137062.
* Alternative to step 5: Glyoxylate => Glycine. L-Alanine + Glyoxylate <=> Pyruvate + Glycine (R00369, EC 2.6.1.44). Catalysed by alanine-glyoxylate transaminase / (R)-3-amino-2-methylpropionate-pyruvate transaminase: 111135360; alanine-glyoxylate transaminase / serine-glyoxylate transaminase / serine-pyruvate transaminase: 111137062.
(6) Glycine => L-Serine. 5,10-Methylenetetrahydrofolate + Glycine + H2O <=> Tetrahydrofolate + L-Serine (R00945, EC 2.1.2.1). Catalysed by glycine hydroxymethyltransferase: 111114229, 111121920, 111122125.
(7) L-Serine + Glyoxylate <=> Hydroxypyruvate + Glycine (R00588, EC 2.6.1.45). Catalysed by alanine-glyoxylate transaminase / serine-glyoxylate transaminase / serine-pyruvate transaminase: 111137062.
(8) Hydroxypyruvate => D-Glycerate. Reaction R01388 or R01392. No gene is listed for this step.
(9) D-Glycerate => 3-Phospho-D-glycerate. Reaction R01514. No gene is listed for this step.
(10) From the product of step 7: Glycine => Ammonia. Reaction R01221 (111119746, 111108359, 111109254, 111106392, 111109454, 111135623, 111135916), as in step 4 of module M00621.

Malonate semialdehyde pathway, propanoyl-CoA => acetyl-CoA (module M00013, partly present):
(1) Propanoyl-CoA => Propenoyl-CoA. Electron-transferring flavoprotein + Propanoyl-CoA <=> Reduced electron-transferring flavoprotein + Propenoyl-CoA (R04432, EC 1.3.8.1). Catalysed by butyryl-CoA dehydrogenase: 111134458, 111134506. Alternatively: Propanoyl-CoA + Oxygen <=> Propenoyl-CoA + Hydrogen peroxide (R12356, EC 1.3.3.6). Catalysed by acyl-CoA oxidase: 111107112, 111113840, 111115085, 111132545, 111136066, 111136438.
(2) Propenoyl-CoA => 3-Hydroxypropionyl-CoA. 3-Hydroxypropionyl-CoA <=> Propenoyl-CoA + H2O (R03045, EC 4.2.1.17). Catalysed by enoyl-CoA hydratase: 111120704.
(3) 3-Hydroxypropionyl-CoA => 3-Hydroxypropanoate. 3-Hydroxypropanoate + CoA <=> 3-Hydroxypropionyl-CoA + H2O (R03158, EC 3.1.2.4). Catalysed by 3-hydroxyisobutyryl-CoA hydrolase: 111116870, 111118132.
(4) 3-Hydroxypropanoate => 3-Oxopropanoate. Reaction R01608. No gene is listed for this step.
(5) 3-Oxopropanoate => Acetyl-CoA. 3-Oxopropanoate + CoA + NAD+ <=> Acetyl-CoA + CO2 + NADH + H+ (R00705, EC 1.2.1.18, 1.2.1.27). Catalysed by malonate-semialdehyde dehydrogenase (acetylating) / methylmalonate-semialdehyde dehydrogenase: 111129161. Alternatively: 3-Oxopropanoate + CoA + NADP+ <=> Acetyl-CoA + CO2 + NADPH + H+ (R00706, EC 1.2.1.18). Catalysed by malonate-semialdehyde dehydrogenase (acetylating) / methylmalonate-semialdehyde dehydrogenase: 111129161.

Further reactions:
* Crotonoyl-CoA <=> (S)-3-Hydroxybutanoyl-CoA. (S)-3-Hydroxybutanoyl-CoA <=> Crotonoyl-CoA + H2O (R03026, EC 4.2.1.17). Catalysed by enoyl-CoA hydratase: 111120704.
* Acetoacetyl-CoA <=> Acetyl-CoA. 2 Acetyl-CoA <=> CoA + Acetoacetyl-CoA (R00238, EC 2.3.1.9). Catalysed by acetyl-CoA C-acetyltransferase: 111104248, 111104702, 111105615.
* (2S)-Ethylmalonyl-CoA <=> (2R)-Ethylmalonyl-CoA (R09979, EC 5.1.99.1). Catalysed by methylmalonyl-CoA/ethylmalonyl-CoA epimerase: 111128123.
* Pyruvate => Oxaloacetate. ATP + Pyruvate + HCO3- <=> ADP + Orthophosphate + Oxaloacetate (R00344, EC 6.4.1.1). Catalysed by pyruvate carboxylase: 111128687, 111128990.
* D-Glycerate => 2-Phospho-D-glycerate. D-Glycerate + ATP <=> 2-Phospho-D-glycerate + ADP (R08572, EC 2.7.1.165). Catalysed by glycerate 2-kinase: 111108492.
* Oxaloacetate <=> L-Aspartate. L-Aspartate + 2-Oxoglutarate <=> Oxaloacetate + L-Glutamate (R00355, EC 2.6.1.1). Catalysed by aspartate aminotransferase, cytoplasmic: 111134810; aspartate aminotransferase, mitochondrial: 111137596.
* Pyruvate <=> L-Alanine. L-Alanine + 2-Oxoglutarate <=> Pyruvate + L-Glutamate (R00258, EC 2.6.1.2). Catalysed by alanine transaminase: 111107912, 111138184.
* Acetate => Acetyl-CoA. ATP + Acetate + CoA <=> AMP + Diphosphate + Acetyl-CoA (R00235, EC 6.2.1.1). Catalysed by acetyl-CoA synthetase: 111119284, 111130103, 111130514.
* Glycerone => Glycerone phosphate. ATP + Glycerone <=> ADP + Glycerone phosphate (R01011, EC 2.7.1.29). Catalysed by triose/dihydroxyacetone kinase / FAD-AMP lyase (cyclizing): 111131560, 111131656.
* (S)-Malate <=> Pyruvate + CO2. (S)-Malate + NADP+ <=> Pyruvate + CO2 + NADPH + H+ (R00216, EC 1.1.1.40). Catalysed by malate dehydrogenase (oxaloacetate-decarboxylating)(NADP+): 111102444, 111102676, 111103557.
* O-Acetyl-L-serine + Hydrogen sulfide => L-Cysteine. O-Acetyl-L-serine + Hydrogen sulfide <=> L-Cysteine + Acetate (R00897, EC 2.5.1.47). Catalysed by cysteine synthase: 111129350.
* D-Ribose 5-phosphate <=> 5-Phospho-alpha-D-ribose 1-diphosphate. ATP + D-Ribose 5-phosphate <=> AMP + 5-Phospho-alpha-D-ribose 1-diphosphate (R01049, EC 2.7.6.1). Catalysed by ribose-phosphate pyrophosphokinase: 111123753.
* 2-Oxoglutarate <=> L-Glutamate. L-Glutamate + NADP+ + H2O <=> 2-Oxoglutarate + Ammonia + NADPH + H+ (R00248, EC 1.4.1.3). Catalysed by glutamate dehydrogenase (NAD(P)+): 111119107.
* Pyruvate => Acetyl-CoA. Pyruvate + CoA + NAD+ <=> Acetyl-CoA + CO2 + NADH + H+ (R00209, EC 1.2.1.104). Catalysed by pyruvate dehydrogenase E1 component subunit alpha: 111099657; pyruvate dehydrogenase E1 component subunit beta: 111107273; dihydrolipoyl dehydrogenase: 111108359, 111109254; pyruvate dehydrogenase E2 component (dihydrolipoyllysine-residue acetyltransferase): 111127323.
* Butanoyl-CoA => Crotonoyl-CoA. Butanoyl-CoA + FAD <=> FADH2 + Crotonoyl-CoA (R01175, EC 1.3.3.6, 1.3.8.1). Catalysed by acyl-CoA oxidase: 111107112, 111113840, 111115085, 111132545, 111136066, 111136438; butyryl-CoA dehydrogenase: 111134458, 111134506.
* 2-Oxoglutarate => Succinyl-CoA. 2-Oxoglutarate + CoA + NAD+ <=> Succinyl-CoA + CO2 + NADH + H+ (R08549, EC 1.2.1.105). Catalysed by 2-oxoglutarate dehydrogenase E1 component: 111118600; dihydrolipoyl dehydrogenase: 111108359, 111109254; 2-oxoglutarate dehydrogenase E2 component (dihydrolipoamide succinyltransferase): 111131212.
* alpha-D-Glucose 6-phosphate <=> beta-D-Fructose 6-phosphate (R02740, EC 5.3.1.9). Catalysed by glucose-6-phosphate isomerase: 111136543, 111137391.
* L-Serine => Ammonia + Pyruvate. L-Serine <=> Pyruvate + Ammonia (R00220, EC 4.3.1.17, 4.3.1.19). Catalysed by threonine dehydratase: 111122100; L-serine/L-threonine ammonia-lyase: 111136419.
* D-Gluconic acid => 6-Phospho-D-gluconate. ATP + D-Gluconic acid <=> ADP + 6-Phospho-D-gluconate (R01737, EC 2.7.1.12). Catalysed by gluconokinase: 111128802, 111129363.
* Formaldehyde => Formate. S-Formylglutathione + H2O <=> Formate + Glutathione (R00527, EC 3.1.2.12). Catalysed by S-formylglutathione hydrolase: 111136681.
* Formaldehyde => Formate. S-(Hydroxymethyl)glutathione + NAD+ <=> S-Formylglutathione + NADH + H+ (R06983, EC 1.1.1.284). Catalysed by S-(hydroxymethyl)glutathione dehydrogenase / alcohol dehydrogenase: 111118136, 111119958.
* D-Glucono-1,5-lactone => D-Gluconic acid. D-Glucono-1,5-lactone + H2O <=> D-Gluconic acid (R01519, EC 3.1.1.17). Catalysed by gluconolactonase: 111120853, 111121418, 111121420.

Modules complete in this genome:
* Serine biosynthesis, glycerate-3P => serine (M00020)
* Citrate cycle, first carbon oxidation, oxaloacetate => 2-oxoglutarate (M00010)
* Citrate cycle, second carbon oxidation, 2-oxoglutarate => oxaloacetate (M00011)
* Glycolysis, core module involving three-carbon compounds (M00002)
* Pentose phosphate pathway (Pentose phosphate cycle) (M00004)
* PRPP biosynthesis, ribose-5P => PRPP (M00005)
* Pentose phosphate pathway, oxidative phase, glucose-6P => ribulose-5P (M00006)
* Glycolysis (Embden-Meyerhof pathway), glucose => pyruvate (M00001)
* Pentose phosphate pathway, non-oxidative phase, fructose-6P => ribose-5P (M00007)
* Citrate cycle (TCA cycle, Krebs cycle) (M00009)
* Propanoyl-CoA metabolism, propanoyl-CoA => succinyl-CoA (M00741)
* Glycine cleavage system (M00621)
* Pyruvate oxidation, pyruvate => acetyl-CoA (M00307)
